# Cardiolipin Biosynthesis CL(16:0/20:0/22:0/i-24:0) (SMP0206940)

Organism: Homo sapiens
Category: Metabolic

## Description
Cardiolipin (CL) is an important component of the inner mitochondrial membrane where it constitutes about 20% of the total lipid composition. It is essential for the optimal function of numerous enzymes that are involved in mitochondrial energy metabolism (Wikipedia). Cardiolipin biosynthesis occurs mainly in the mitochondria, but there also exists an alternative synthesis route for CDP-diacylglycerol that takes place in the endoplasmic reticulum. This second route may supplement this pathway. All membrane-localized enzymes are coloured dark green in the image. First, dihydroxyacetone phosphate (or glycerone phosphate) from glycolysis is used by the cytosolic enzyme glycerol-3-phosphate dehydrogenase [NAD(+)] to synthesize sn-glycerol 3-phosphate. Second, the mitochondrial outer membrane enzyme glycerol-3-phosphate acyltransferase esterifies an acyl-group to the sn-1 position of sn-glycerol 3-phosphate to form 1-acyl-sn-glycerol 3-phosphate (lysophosphatidic acid or LPA). Third, the enzyme 1-acyl-sn-glycerol-3-phosphate acyltransferase converts LPA into phosphatidic acid (PA or 1,2-diacyl-sn-glycerol 3-phosphate) by esterifying an acyl-group to the sn-2 position of the glycerol backbone. PA is then transferred to the inner mitochondrial membrane to continue cardiolipin synthesis. Fourth, magnesium-dependent phosphatidate cytidylyltransferase catalyzes the conversion of PA into CDP-diacylglycerol. Fifth, CDP-diacylglycerol--glycerol-3-phosphate 3-phosphatidyltransferase synthesizes phosphatidylglycerophosphate (PGP). Sixth, phosphatidylglycerophosphatase and protein-tyrosine phosphatase dephosphorylates PGP to form phosphatidylglycerol (PG). Last, cardiolipin synthase catalyzes the synthesis of cardiolipin by transferring a phosphatidyl group from a second CDP-diacylglycerol to PG. It requires a divalent metal cation cofactor.

## References
PMID 16678169, PMID 21173190, PMID 22409430, PMID 18238778, PMID 16460752, PMID 24549054, PMID 7772607, PMID 14702039, PMID 17974005